Recon3D (esig626/Metabolic_Networks): Fatty acid oxidation (part 8 of 8)
Organism: Homo sapiens
1146 reactions and 94 genes.

988. Enoyl Coenzyme A Hydratase, EC 4.2.1.17
   H2O + (2E)-Docosenoyl Coenzyme A => 3-Hydroxydocosanoyl Coenzyme A  (mitochondrion)
   Genes: HADHA or ECHS1

989. 3-Hydroxyacyl Coenzyme A Dehydrogenase, EC 1.1.1.35, 1.1.1.211
   NAD+ + 3-Hydroxydocosanoyl Coenzyme A => H+ + NADH + 3-Oxodocosanoyl Coenzyme A  (mitochondrion)
   Genes: HSD17B10 or HADHA or HADH

990. Acetyl Coenzyme A C-Acyltransferase, EC 2.3.1.16, 1.1.1.211
   CoA + 3-Oxodocosanoyl Coenzyme A => Acetyl Coenzyme A + Arachidoyl Coenzyme A  (mitochondrion)
   Genes: HADHA or HADHB or ACAA2

991. Medium-Chain Acyl Coenzyme A Dehydrogenase, EC 1.3.8.7, 1.3.8.8, 1.3.8.9, 1.3.99.-
   FAD + Heneicosanoyl Coenzyme A => FADH2 + (2E)-Heneicosenoyl Coenzyme A  (mitochondrion)
   Genes: ACADVL or ACADL or ACADM or ACAD9

992. Enoyl Coenzyme A Hydratase, EC 4.2.1.17
   H2O + (2E)-Heneicosenoyl Coenzyme A => 3-Hydroxyheneicosanoyl Coenzyme A  (mitochondrion)
   Genes: HADHA or ECHS1

993. 3-Hydroxyacyl Coenzyme A Dehydrogenase, EC 1.1.1.35, 1.1.1.211
   NAD+ + 3-Hydroxyheneicosanoyl Coenzyme A => H+ + NADH + 3-Oxoheneicosanoyl Coenzyme A  (mitochondrion)
   Genes: HSD17B10 or HADHA or HADH

994. Acetyl Coenzyme A C-Acyltransferase, EC 2.3.1.16, 1.1.1.211
   CoA + 3-Oxoheneicosanoyl Coenzyme A => Acetyl Coenzyme A + Nonadecanoyl Coenzyme A  (mitochondrion)
   Genes: HADHA or HADHB or ACAA2

995. Medium-Chain Acyl Coenzyme A Dehydrogenase, EC 1.3.8.7, 1.3.8.8, 1.3.8.9, 1.3.99.-
   FAD + Nonadecanoyl Coenzyme A => FADH2 + (2E)-Nonadecenoyl Coenzyme A  (mitochondrion)
   Genes: ACADVL or ACADL or ACADM or ACAD9

996. Enoyl Coenzyme A Hydratase, EC 4.2.1.17
   H2O + (2E)-Nonadecenoyl Coenzyme A => 3-Hydroxynonadecanoyl Coenzyme A  (mitochondrion)
   Genes: HADHA or ECHS1

997. 3-Hydroxyacyl Coenzyme A Dehydrogenase, EC 1.1.1.35, 1.1.1.211
   NAD+ + 3-Hydroxynonadecanoyl Coenzyme A => H+ + NADH + 3-Oxononadecanoyl Coenzyme A  (mitochondrion)
   Genes: HSD17B10 or HADHA or HADH

998. Acetyl Coenzyme A C-Acyltransferase, EC 2.3.1.16, 1.1.1.211
   CoA + 3-Oxononadecanoyl Coenzyme A => Acetyl Coenzyme A + Heptadecanoyl Coenzyme A  (mitochondrion)
   Genes: HADHA or HADHB or ACAA2

999. Medium-Chain Acyl Coenzyme A Dehydrogenase, EC 1.3.8.7, 1.3.8.8, 1.3.8.9, 1.3.99.-
   FAD + Docosenoyl Coenzyme A => FADH2 + Trans,Cis-2,13-Docosadienoyl Coenzyme A  (mitochondrion)
   Genes: ACADVL or ACADL or ACADM or ACAD9

1000. Enoyl Coenzyme A Hydratase, EC 4.2.1.17
   H2O + Trans,Cis-2,13-Docosadienoyl Coenzyme A => 3(S)-Hydroxy-13Cis-Docosenoyl Coenzyme A  (mitochondrion)
   Genes: HADHA or ECHS1

1001. 3-Hydroxyacyl Coenzyme A Dehydrogenase, EC 1.1.1.35, 1.1.1.211
   NAD+ + 3(S)-Hydroxy-13Cis-Docosenoyl Coenzyme A => H+ + NADH + 3-Oxo-13Cis-Docosenoyl Coenzyme A  (mitochondrion)
   Genes: HSD17B10 or HADHA or HADH

1002. Acetyl Coenzyme A C-Acyltransferase, EC 2.3.1.16, 1.1.1.211
   CoA + 3-Oxo-13Cis-Docosenoyl Coenzyme A => Acetyl Coenzyme A + 11Z-Eicosenoyl Coenzyme A  (mitochondrion)
   Genes: HADHA or HADHB or ACAA2

1003. Medium-Chain Acyl Coenzyme A Dehydrogenase, EC 1.3.8.7, 1.3.8.8, 1.3.8.9, 1.3.99.-
   FAD + 11Z-Eicosenoyl Coenzyme A => FADH2 + Trans,Cis-2,11-Eicosadienoyl Coenzyme A  (mitochondrion)
   Genes: ACADVL or ACADL or ACADM or ACAD9

1004. Enoyl Coenzyme A Hydratase, EC 4.2.1.17
   H2O + Trans,Cis-2,11-Eicosadienoyl Coenzyme A => 3(S)-Hydroxy-11-Cis-Eicosenoyl Coenzyme A  (mitochondrion)
   Genes: HADHA or ECHS1

1005. 3-Hydroxyacyl Coenzyme A Dehydrogenase, EC 1.1.1.35, 1.1.1.211
   NAD+ + 3(S)-Hydroxy-11-Cis-Eicosenoyl Coenzyme A => H+ + NADH + 3-Oxo-11-Cis-Eicosenoyl Coenzyme A  (mitochondrion)
   Genes: HSD17B10 or HADHA or HADH

1006. Acetyl Coenzyme A C-Acyltransferase, EC 2.3.1.16, 1.1.1.211
   CoA + 3-Oxo-11-Cis-Eicosenoyl Coenzyme A => Acetyl Coenzyme A + Octadecenoyl Coenzyme A (N-C18:1 Coenzyme A)  (mitochondrion)
   Genes: HADHA or HADHB or ACAA2

1007. Medium-Chain Acyl Coenzyme A Dehydrogenase, EC 1.3.8.7, 1.3.8.8, 1.3.8.9, 1.3.99.-
   FAD + 13Z-Eicosenoyl Coenzyme A => FADH2 + Trans,Cis-2,13-Eicosadienoyl Coenzyme A  (mitochondrion)
   Genes: ACADVL or ACADL or ACADM or ACAD9

1008. Enoyl Coenzyme A Hydratase, EC 4.2.1.17
   H2O + Trans,Cis-2,13-Eicosadienoyl Coenzyme A => 3(S)-Hydroxy-13-Cis-Eicosenoyl Coenzyme A  (mitochondrion)
   Genes: HADHA or ECHS1

1009. 3-Hydroxyacyl Coenzyme A Dehydrogenase, EC 1.1.1.35, 1.1.1.211
   NAD+ + 3(S)-Hydroxy-13-Cis-Eicosenoyl Coenzyme A => H+ + NADH + 3-Oxo-13-Cis-Eicosenoyl Coenzyme A  (mitochondrion)
   Genes: HSD17B10 or HADHA or HADH

1010. Acetyl Coenzyme A C-Acyltransferase, EC 2.3.1.16, 1.1.1.211
   CoA + 3-Oxo-13-Cis-Eicosenoyl Coenzyme A => Acetyl Coenzyme A + 11Z-Octadecenoyl Coenzyme A  (mitochondrion)
   Genes: HADHA or HADHB or ACAA2

1011. Medium-Chain Acyl Coenzyme A Dehydrogenase, EC 1.3.8.7, 1.3.8.8, 1.3.8.9, 1.3.99.-
   FAD + 11Z-Octadecenoyl Coenzyme A => FADH2 + Trans,Cis-Octadeca-2,11-Dienoyl Coenzyme A  (mitochondrion)
   Genes: ACADVL or ACADL or ACADM or ACAD9

1012. Enoyl Coenzyme A Hydratase, EC 4.2.1.17
   H2O + Trans,Cis-Octadeca-2,11-Dienoyl Coenzyme A => (S)-3-Hydroxy-11-Cis-Octadecenoyl Coenzyme A  (mitochondrion)
   Genes: HADHA or ECHS1

1013. 3-Hydroxyacyl Coenzyme A Dehydrogenase, EC 1.1.1.35, 1.1.1.211
   NAD+ + (S)-3-Hydroxy-11-Cis-Octadecenoyl Coenzyme A => H+ + NADH + 3-Oxo-11-Cis-Octadecenoyl Coenzyme A  (mitochondrion)
   Genes: HSD17B10 or HADHA or HADH

1014. Acetyl Coenzyme A C-Acyltransferase, EC 2.3.1.16, 1.1.1.211
   CoA + 3-Oxo-11-Cis-Octadecenoyl Coenzyme A => Acetyl Coenzyme A + Palmitoleyl Coenzyme A  (mitochondrion)
   Genes: HADHA or HADHB or ACAA2

1015. Acyl Coenzyme A Oxidase, EC 1.3.3.6
   Oxygen + 17Z-Hexacosenoyl Coenzyme A => Hydrogen Peroxide + Trans,Cis-2,17-Hexacosadienoyl Coenzyme A  (peroxisome)
   Genes: ACOX3 or ACOX1

1016. Enoyl Coenzyme A Hydratase, EC 4.2.1.17
   H2O + Trans,Cis-2,17-Hexacosadienoyl Coenzyme A => 3(S)-Hydroxy-Hexacosenoyl Coenzyme A  (peroxisome)
   Genes: EHHADH

1017. 3-Hydroxyacyl Coenzyme A Dehydrogenase, EC 1.1.1.35, 1.1.1.211
   NAD+ + 3(S)-Hydroxy-Hexacosenoyl Coenzyme A => H+ + NADH + 3-Oxo-Hexacosenoyl Coenzyme A  (peroxisome)
   Genes: EHHADH or HSD17B4

1018. Acetyl Coenzyme A C-Acyltransferase, EC 2.3.1.16
   CoA + 3-Oxo-Hexacosenoyl Coenzyme A => Acetyl Coenzyme A + Cis-15-Tetracosenoyl Coenzyme A  (peroxisome)
   Genes: ACAA1 or MYO5B

1019. Beta Oxidation of Long Chain Fatty Acid, EC 4.2.1.74
   3 NAD+ + 3 CoA + 3 Oxygen + 3 H2O + Cis-15-Tetracosenoyl Coenzyme A => 3 H+ + 3 NADH + 3 Acetyl Coenzyme A + 3 Hydrogen Peroxide + Octadecenoyl Coenzyme A (N-C18:1 Coenzyme A)  (peroxisome)
   Genes: (HSD17B4 and ACAA1 and ACOX1) or (ACOX1 and ACAA1 and EHHADH) or (ACOX1 and HSD17B4 and ACAA1) or (ACAA1 and ACOX1 and EHHADH)
   Note: peroxisomal (very long chain FA) - in peroxisome, no fad, 1ste set of beta-ox is by acyl-coa oxidase (passes electrons directly to o2 -> h2o2) c24:1 -> c18:1 - 3 rounds beta-ox 4 step FAO lumped also includes EC 1.1.1.35, 1.1.1.211, 1.3.3.6, 4.2.1.17, 4.2.1.74 NJ

1020. Acyl Coenzyme A Oxidase, EC 1.3.3.6
   Oxygen + Octadecenoyl Coenzyme A (N-C18:1 Coenzyme A) => Hydrogen Peroxide + Trans,Cis-Octadeca-2,9-Dienoyl Coenzyme A  (peroxisome)
   Genes: ACOX3 or ACOX1

1021. Enoyl Coenzyme A Hydratase, EC 4.2.1.17
   H2O + Trans,Cis-Octadeca-2,9-Dienoyl Coenzyme A => (S)-3-Hydroxyoleyleoyl Coenzyme A  (peroxisome)
   Genes: EHHADH

1022. 3-Hydroxyacyl Coenzyme A Dehydrogenase, EC 1.1.1.35, 1.1.1.211
   NAD+ + (S)-3-Hydroxyoleyleoyl Coenzyme A => H+ + NADH + 3-Oxooleoyl Coenzyme A  (peroxisome)
   Genes: EHHADH or HSD17B4

1023. Acetyl Coenzyme A C-Acyltransferase, EC 2.3.1.16
   CoA + 3-Oxooleoyl Coenzyme A => Acetyl Coenzyme A + 7Z-Hexadecenoyl Coenzyme A  (peroxisome)
   Genes: ACAA1 or MYO5B

1024. Acyl Coenzyme A Oxidase, EC 1.3.3.6
   Oxygen + 7Z-Hexadecenoyl Coenzyme A => Hydrogen Peroxide + Trans,Cis-Hexadeca-2,7-Dienoyl Coenzyme A  (peroxisome)
   Genes: ACOX3 or ACOX1
   Evidence: PMID 1047780, 8973539, 11135616

1025. Enoyl Coenzyme A Hydratase, EC 4.2.1.17
   H2O + Trans,Cis-Hexadeca-2,7-Dienoyl Coenzyme A => (S)-3-Hydroxy-7-Hexadecenoyl Coenzyme A  (peroxisome)
   Genes: EHHADH
   Evidence: PMID 9920399, 10407780, 9568246, 7923814

1026. 3-Hydroxyacyl Coenzyme A Dehydrogenase, EC 1.1.1.35, 1.1.1.211
   NAD+ + (S)-3-Hydroxy-7-Hexadecenoyl Coenzyme A => H+ + NADH + 3-Oxo-7-Hexadecenoyl Coenzyme A  (peroxisome)
   Genes: EHHADH or HSD17B4
   Evidence: PMID 7923814, 8319713, 11427448, 9920399

1027. Acetyl Coenzyme A C-Acyltransferase, EC 2.3.1.16
   CoA + 3-Oxo-7-Hexadecenoyl Coenzyme A => Acetyl Coenzyme A + 5Z-Tetradecenoyl Coenzyme A  (peroxisome)
   Genes: ACAA1 or MYO5B
   Evidence: PMID 7923814, 9920399, 9568246

1028. Acyl Coenzyme A Oxidase, EC 1.3.3.6
   Oxygen + 5Z-Tetradecenoyl Coenzyme A => Hydrogen Peroxide + Trans,Cis-Myristo-2,5-Dienoyl Coenzyme A  (peroxisome)
   Genes: ACOX3 or ACOX1
   Evidence: PMID 1047780, 8973539, 11135616

1029. Enoyl Coenzyme A Hydratase, EC 4.2.1.17
   H2O + Trans,Cis-Myristo-2,5-Dienoyl Coenzyme A => Cis-(3S)-Hydroxytetradec-5-Enoyl Coenzyme A  (peroxisome)
   Genes: EHHADH
   Evidence: PMID 9568246, 7923814, 9920399, 10407780

1030. 3-Hydroxyacyl Coenzyme A Dehydrogenase, EC 1.1.1.35, 1.1.1.211
   NAD+ + Cis-(3S)-Hydroxytetradec-5-Enoyl Coenzyme A => H+ + NADH + 3-Oxomyrist-5-Enoyl Coenzyme A  (peroxisome)
   Genes: EHHADH or HSD17B4
   Evidence: PMID 8319713, 11427448, 9920399, 7923814

1031. Acetyl Coenzyme A C-Acyltransferase, EC 2.3.1.16
   CoA + 3-Oxomyrist-5-Enoyl Coenzyme A => Acetyl Coenzyme A + Cis-Dodec-3-Enoyl Coenzyme A  (peroxisome)
   Genes: ACAA1 or MYO5B
   Evidence: PMID 9920399, 9568246, 7923814

1032. Isomerization (C12:1), Peroxisomal
   Cis-Dodec-3-Enoyl Coenzyme A => Trans-Dodec-2-Enoyl Coenzyme A  (peroxisome)
   Genes: EHHADH or ECI2
   Evidence: PMID 2303409, 10419495

1033. Fatty Acid Beta Oxidation (C24:1->C22:1), Peroxisomal
   NAD+ + CoA + Oxygen + H2O + Cis-15-Tetracosenoyl Coenzyme A => H+ + NADH + Acetyl Coenzyme A + Hydrogen Peroxide + 13-Docosenoyl Coenzyme A  (peroxisome)
   Genes: ACOX1 and EHHADH and HSD17B4 and ACAA1
   Evidence: PMID 20626744
   Note: one cycle of peroxisomal beta oxidation

1034. Fatty Acid Beta Oxidation (C22:1->C20:1), Peroxisomal
   NAD+ + CoA + Oxygen + H2O + 13-Docosenoyl Coenzyme A => H+ + NADH + Acetyl Coenzyme A + Hydrogen Peroxide + 11-Eicosenoyl Coenzyme A  (peroxisome)
   Genes: ACOX1 and EHHADH and HSD17B4 and ACAA1
   Evidence: PMID 20626744
   Note: one cycle of peroxisomal beta oxidation

1035. Fatty Acid Beta Xoidation (C20:1->C18:1), Peroxisomal
   NAD+ + CoA + Oxygen + H2O + 11-Eicosenoyl Coenzyme A => H+ + NADH + Acetyl Coenzyme A + Hydrogen Peroxide + 9-Octadecenoyl Coenzyme A  (peroxisome)
   Genes: ACOX1 and EHHADH and HSD17B4 and ACAA1
   Evidence: PMID 20626744, 3821403
   Note: one cycle of peroxisomal beta oxidation

1036. Fatty Acid Beta Xoidation (C18:1->C16:1), Peroxisomal
   NAD+ + CoA + Oxygen + H2O + 9-Octadecenoyl Coenzyme A => H+ + NADH + Acetyl Coenzyme A + Hydrogen Peroxide + 7-Hexadecenoyl Coenzyme A  (peroxisome)
   Genes: ACOX1 and EHHADH and HSD17B4 and ACAA1
   Evidence: PMID 10709653, 11296696, 11330072, 16766224, 3821403

1037. Fatty Acid Beta Xoidation (C16:1->C14:1), Peroxisomal
   NAD+ + CoA + Oxygen + H2O + 7-Hexadecenoyl Coenzyme A => H+ + NADH + Acetyl Coenzyme A + Hydrogen Peroxide + 5-Tetradecenoyl Coenzyme A  (peroxisome)
   Genes: ACOX1 and EHHADH and HSD17B4 and ACAA1
   Evidence: PMID 10709653, 11296696, 11330072, 16766224

1038. Fatty Acid Beta Xoidation (C14:1->C12:1), Peroxisomal
   NAD+ + CoA + Oxygen + H2O + 5-Tetradecenoyl Coenzyme A => H+ + NADH + Acetyl Coenzyme A + Hydrogen Peroxide + Cis-Dodec-3-Enoyl Coenzyme A  (peroxisome)
   Genes: ACOX1 and EHHADH and HSD17B4 and ACAA1
   Evidence: PMID 10709653, 11296696, 11330072, 16766224

1039. Acyl Coenzyme A Oxidase, EC 1.3.3.6
   Oxygen + Cis-15-Tetracosenoyl Coenzyme A => Hydrogen Peroxide + Trans,Cis-2,15-Tetracosadienoyl Coenzyme A  (peroxisome)
   Genes: ACOX3 or ACOX1

1040. Enoyl Coenzyme A Hydratase, EC 4.2.1.17
   H2O + Trans,Cis-2,15-Tetracosadienoyl Coenzyme A => 3(S)-Hydroxy-Cis-15-Tetracosaenoyl Coenzyme A  (peroxisome)
   Genes: EHHADH

1041. 3-Hydroxyacyl Coenzyme A Dehydrogenase, EC 1.1.1.35, 1.1.1.211
   NAD+ + 3(S)-Hydroxy-Cis-15-Tetracosaenoyl Coenzyme A => H+ + NADH + 3-Oxo-Cis-15-Tetracosaenoyl Coenzyme A  (peroxisome)
   Genes: EHHADH or HSD17B4

1042. Acetyl Coenzyme A C-Acyltransferase, EC 2.3.1.16
   CoA + 3-Oxo-Cis-15-Tetracosaenoyl Coenzyme A => Acetyl Coenzyme A + Docosenoyl Coenzyme A  (peroxisome)
   Genes: ACAA1 or MYO5B

1043. Acyl Coenzyme A Oxidase, EC 1.3.3.6
   Oxygen + Docosenoyl Coenzyme A => Hydrogen Peroxide + Trans,Cis-2,13-Docosadienoyl Coenzyme A  (peroxisome)
   Genes: ACOX3 or ACOX1

1044. Enoyl Coenzyme A Hydratase, EC 4.2.1.17
   H2O + Trans,Cis-2,13-Docosadienoyl Coenzyme A => 3(S)-Hydroxy-13Cis-Docosenoyl Coenzyme A  (peroxisome)
   Genes: EHHADH

1045. 3-Hydroxyacyl Coenzyme A Dehydrogenase, EC 1.1.1.35, 1.1.1.211
   NAD+ + 3(S)-Hydroxy-13Cis-Docosenoyl Coenzyme A => H+ + NADH + 3-Oxo-13Cis-Docosenoyl Coenzyme A  (peroxisome)
   Genes: EHHADH or HSD17B4

1046. Acetyl Coenzyme A C-Acyltransferase, EC 2.3.1.16
   CoA + 3-Oxo-13Cis-Docosenoyl Coenzyme A => Acetyl Coenzyme A + 11Z-Eicosenoyl Coenzyme A  (peroxisome)
   Genes: ACAA1 or MYO5B

1047. Acyl Coenzyme A Oxidase, EC 1.3.3.6
   Oxygen + 11Z-Eicosenoyl Coenzyme A => Hydrogen Peroxide + Trans,Cis-2,11-Eicosadienoyl Coenzyme A  (peroxisome)
   Genes: ACOX3 or ACOX1

1048. Enoyl Coenzyme A Hydratase, EC 4.2.1.17
   H2O + Trans,Cis-2,11-Eicosadienoyl Coenzyme A => 3(S)-Hydroxy-11-Cis-Eicosenoyl Coenzyme A  (peroxisome)
   Genes: EHHADH

1049. 3-Hydroxyacyl Coenzyme A Dehydrogenase, EC 1.1.1.35, 1.1.1.211
   NAD+ + 3(S)-Hydroxy-11-Cis-Eicosenoyl Coenzyme A => H+ + NADH + 3-Oxo-11-Cis-Eicosenoyl Coenzyme A  (peroxisome)
   Genes: EHHADH or HSD17B4

1050. Acetyl Coenzyme A C-Acyltransferase, EC 2.3.1.16
   CoA + 3-Oxo-11-Cis-Eicosenoyl Coenzyme A => Acetyl Coenzyme A + Octadecenoyl Coenzyme A (N-C18:1 Coenzyme A)  (peroxisome)
   Genes: ACAA1 or MYO5B

1051. Acyl Coenzyme A Oxidase, EC 1.3.3.6
   Oxygen + 13Z-Eicosenoyl Coenzyme A => Hydrogen Peroxide + Trans,Cis-2,13-Eicosadienoyl Coenzyme A  (peroxisome)
   Genes: ACOX3 or ACOX1

1052. Enoyl Coenzyme A Hydratase, EC 4.2.1.17
   H2O + Trans,Cis-2,13-Eicosadienoyl Coenzyme A => 3(S)-Hydroxy-13-Cis-Eicosenoyl Coenzyme A  (peroxisome)
   Genes: EHHADH

1053. 3-Hydroxyacyl Coenzyme A Dehydrogenase, EC 1.1.1.35, 1.1.1.211
   NAD+ + 3(S)-Hydroxy-13-Cis-Eicosenoyl Coenzyme A => H+ + NADH + 3-Oxo-13-Cis-Eicosenoyl Coenzyme A  (peroxisome)
   Genes: EHHADH or HSD17B4

1054. Acetyl Coenzyme A C-Acyltransferase, EC 2.3.1.16
   CoA + 3-Oxo-13-Cis-Eicosenoyl Coenzyme A => Acetyl Coenzyme A + 11Z-Octadecenoyl Coenzyme A  (peroxisome)
   Genes: ACAA1 or MYO5B

1055. Acyl Coenzyme A Oxidase, EC 1.3.3.6
   Oxygen + 11Z-Octadecenoyl Coenzyme A => Hydrogen Peroxide + Trans,Cis-Octadeca-2,11-Dienoyl Coenzyme A  (peroxisome)
   Genes: ACOX3 or ACOX1

1056. Enoyl Coenzyme A Hydratase, EC 4.2.1.17
   H2O + Trans,Cis-Octadeca-2,11-Dienoyl Coenzyme A => (S)-3-Hydroxy-11-Cis-Octadecenoyl Coenzyme A  (peroxisome)
   Genes: EHHADH

1057. 3-Hydroxyacyl Coenzyme A Dehydrogenase, EC 1.1.1.35, 1.1.1.211
   NAD+ + (S)-3-Hydroxy-11-Cis-Octadecenoyl Coenzyme A => H+ + NADH + 3-Oxo-11-Cis-Octadecenoyl Coenzyme A  (peroxisome)
   Genes: EHHADH or HSD17B4

1058. Acetyl Coenzyme A C-Acyltransferase, EC 2.3.1.16
   CoA + 3-Oxo-11-Cis-Octadecenoyl Coenzyme A => Acetyl Coenzyme A + Palmitoleyl Coenzyme A  (peroxisome)
   Genes: ACAA1 or MYO5B

1059. HMR 3396, EC 1.1.1.35, 1.1.1.211
   7 H2O + 7 NAD+ + 7 CoA + 6 FAD + 10Z-Heptadecenoyl Coenzyme A => 7 H+ + 7 NADH + 7 Acetyl Coenzyme A + Propanoyl Coenzyme A + 6 FADH2  (mitochondrion)

1060. HMR 3397, EC 2.3.1.16
   7 H2O + 7 NAD+ + 7 CoA + 6 FAD + 9Z-Heptadecenoyl Coenzyme A => 7 H+ + 7 NADH + 7 Acetyl Coenzyme A + Propanoyl Coenzyme A + 6 FADH2  (mitochondrion)

1061. Enoyl Coenzyme A Hydratase, EC 4.2.1.17, 1.1.1.35, 1.1.1.211, 1.3.8.7, 1.3.8.8, 1.3.8.9, 2.3.1.16
   6 H2O + 6 NAD+ + 6 CoA + 5 FAD + 9E-Tetradecenoyl Coenzyme A => 6 H+ + 6 NADH + 7 Acetyl Coenzyme A + 5 FADH2  (mitochondrion)
   Genes: ACAA1 or HSD17B10 or ACADVL or HADHA or ACADL or ACADM or ECHS1 or HADHB or HADH or ACAA2 or ACAD9

1062. Enoyl Coenzyme A Hydratase, EC 4.2.1.17, 1.1.1.35, 1.1.1.211, 1.3.8.7, 1.3.8.8, 1.3.8.9, 2.3.1.16
   8 H2O + 8 NAD+ + 8 CoA + 7 FAD + 13Z-Octadecenoyl Coenzyme A => 8 H+ + 8 NADH + 9 Acetyl Coenzyme A + 7 FADH2  (mitochondrion)
   Genes: ACAA1 or HSD17B10 or ACADVL or HADHA or ACADL or ACADM or ECHS1 or HADHB or HADH or ACAA2 or ACAD9

1063. Enoyl Coenzyme A Hydratase, EC 4.2.1.17, 1.1.1.35, 1.1.1.211, 1.3.8.7, 1.3.8.8, 1.3.8.9, 2.3.1.16
   8 H2O + 8 NAD+ + 8 CoA + 7 FAD + 9E-Octadecenoic Acid => 8 H+ + 8 NADH + 9 Acetyl Coenzyme A + 7 FADH2  (mitochondrion)
   Genes: ACAA1 or HSD17B10 or ACADVL or HADHA or ACADL or ACADM or ECHS1 or HADHB or HADH or ACAA2 or ACAD9

1064. Enoyl Coenzyme A Hydratase, EC 4.2.1.17, 1.1.1.35, 1.1.1.211, 1.3.8.7, 1.3.8.8, 1.3.8.9, 2.3.1.16
   8 H2O + 8 NAD+ + 8 CoA + 7 FAD + 7Z-Octadecenoyl Coenzyme A => 8 H+ + 8 NADH + 9 Acetyl Coenzyme A + 7 FADH2  (mitochondrion)
   Genes: ACAA1 or HSD17B10 or ACADVL or HADHA or ACADL or ACADM or ECHS1 or HADHB or HADH or ACAA2 or ACAD9

1065. Enoyl Coenzyme A Hydratase, EC 4.2.1.17, 1.1.1.35, 1.1.1.211, 1.3.8.7, 1.3.8.8, 1.3.8.9, 2.3.1.16
   9 H2O + 9 NAD+ + 9 CoA + 8 FAD + 9Z-Eicosenoyl Coenzyme A => 9 H+ + 9 NADH + 10 Acetyl Coenzyme A + 8 FADH2  (mitochondrion)
   Genes: ACAA1 or HSD17B10 or ACADVL or HADHA or ACADL or ACADM or ECHS1 or HADHB or HADH or ACAA2 or ACAD9

1066. Enoyl Coenzyme A Hydratase, EC 4.2.1.17, 1.1.1.35, 1.1.1.211, 1.3.8.7, 1.3.8.8, 1.3.8.9, 2.3.1.16
   9 H2O + 9 NAD+ + 9 CoA + 7 FAD + 8Z,11Z-Eicosadienoyl Coenzyme A => 9 H+ + 9 NADH + 10 Acetyl Coenzyme A + 7 FADH2  (mitochondrion)
   Genes: ACAA1 or HSD17B10 or ACADVL or HADHA or ACADL or ACADM or ECHS1 or HADHB or HADH or ACAA2 or ACAD9

1067. Enoyl Coenzyme A Hydratase, EC 4.2.1.17, 1.1.1.35, 1.1.1.211, 1.3.8.7, 1.3.8.8, 1.3.8.9, 2.3.1.16
   9 H2O + 9 NAD+ + 9 CoA + 6 FAD + 5Z,8Z,11Z-Eicosatrienoyl Coenzyme A => 9 H+ + 9 NADH + 10 Acetyl Coenzyme A + 6 FADH2  (mitochondrion)
   Genes: ACAA1 or HSD17B10 or ACADVL or HADHA or ACADL or ACADM or ECHS1 or HADHB or HADH or ACAA2 or ACAD9

1068. Enoyl Coenzyme A Hydratase, EC 4.2.1.17, 1.1.1.35, 1.1.1.211, 1.3.8.7, 1.3.8.8, 1.3.8.9, 2.3.1.16
   10 H2O + 10 NAD+ + 10 CoA + 9 FAD + 11Z-Docosenoyl Coenzyme A => 10 H+ + 10 NADH + 11 Acetyl Coenzyme A + 9 FADH2  (mitochondrion)
   Genes: ACAA1 or HSD17B10 or ACADVL or HADHA or ACADL or ACADM or ECHS1 or HADHB or HADH or ACAA2 or ACAD9

1069. Enoyl Coenzyme A Hydratase, EC 4.2.1.17, 1.1.1.35, 1.1.1.211, 1.3.8.7, 1.3.8.8, 1.3.8.9, 2.3.1.16
   9 H2O + 9 NAD+ + 9 CoA + 7 FAD + (11Z,14Z)-Icosadienoyl Coenzyme A => 9 H+ + 9 NADH + 10 Acetyl Coenzyme A + 7 FADH2  (mitochondrion)
   Genes: ACAA1 or HSD17B10 or ACADVL or HADHA or ACADL or ACADM or ECHS1 or HADHB or HADH or ACAA2 or ACAD9

1070. Enoyl Coenzyme A Hydratase, EC 4.2.1.17, 1.1.1.35, 1.1.1.211, 1.3.8.7, 1.3.8.8, 1.3.8.9, 2.3.1.16
   10 H2O + 10 NAD+ + 10 CoA + 8 FAD + 13Z,16Z-Docosadienoyl Coenzyme A => 10 H+ + 10 NADH + 11 Acetyl Coenzyme A + 8 FADH2  (mitochondrion)
   Genes: ACAA1 or HSD17B10 or ACADVL or HADHA or ACADL or ACADM or ECHS1 or HADHB or HADH or ACAA2 or ACAD9

1071. Enoyl Coenzyme A Hydratase, EC 4.2.1.17, 1.1.1.35, 1.1.1.211, 1.3.8.7, 1.3.8.8, 1.3.8.9, 2.3.1.16
   10 H2O + 10 NAD+ + 10 CoA + 7 FAD + 10Z,13Z,16Z-Docosatrienoyl Coenzyme A => 10 H+ + 10 NADH + 11 Acetyl Coenzyme A + 7 FADH2  (mitochondrion)
   Genes: ACAA1 or HSD17B10 or ACADVL or HADHA or ACADL or ACADM or ECHS1 or HADHB or HADH or ACAA2 or ACAD9

1072. Enoyl Coenzyme A Hydratase, EC 4.2.1.17, 1.1.1.35, 1.1.1.211, 1.3.8.7, 1.3.8.8, 1.3.8.9, 2.3.1.16
   9 H2O + 9 NAD+ + 9 CoA + 6 FAD + 11Z,14Z,17Z-Eicosatrienoyl Coenzyme A => 9 H+ + 9 NADH + 10 Acetyl Coenzyme A + 6 FADH2  (mitochondrion)
   Genes: ACAA1 or HSD17B10 or ACADVL or HADHA or ACADL or ACADM or ECHS1 or HADHB or HADH or ACAA2 or ACAD9

1073. Enoyl Coenzyme A Hydratase, EC 4.2.1.17, 1.1.1.35, 1.1.1.211, 1.3.8.7, 1.3.8.8, 1.3.8.9, 2.3.1.16
   10 H2O + 10 NAD+ + 10 CoA + 7 FAD + 13Z,16Z,19Z-Docosatrienoyl Coenzyme A => 10 H+ + 10 NADH + 11 Acetyl Coenzyme A + 7 FADH2  (mitochondrion)
   Genes: ACAA1 or HSD17B10 or ACADVL or HADHA or ACADL or ACADM or ECHS1 or HADHB or HADH or ACAA2 or ACAD9

1074. Enoyl Coenzyme A Hydratase, EC 4.2.1.17, 1.1.1.35, 1.1.1.211, 1.3.8.7, 1.3.8.8, 1.3.8.9, 2.3.1.16
   10 H2O + 10 NAD+ + 10 CoA + 6 FAD + 10Z,13Z,16Z,19Z-Docosatetraenoyl Coenzyme A => 10 H+ + 10 NADH + 11 Acetyl Coenzyme A + 6 FADH2  (mitochondrion)
   Genes: ACAA1 or HSD17B10 or ACADVL or HADHA or ACADL or ACADM or ECHS1 or HADHB or HADH or ACAA2 or ACAD9

1075. Acetyl Coenzyme A C-Acyltransferase, EC 2.3.1.16, 1.1.1.211
   CoA + 3-Oxomyrist-7-Enoyl Coenzyme A => Acetyl Coenzyme A + Cis-Laur-5-Enoyl Coenzyme A  (mitochondrion)
   Genes: HADHA or HADHB or ACAA2
   Evidence: PMID 9920399, 9568246, 7923814

1076. Acetyl Coenzyme A C-Acyltransferase, EC 2.3.1.16, 1.1.1.211
   CoA + 3-Oxopalmitoleoyl Coenzyme A => Acetyl Coenzyme A + Cis-Myrist-7-Enoyl Coenzyme A  (mitochondrion)
   Genes: HADHA or HADHB or ACAA2
   Evidence: PMID 7923814, 9920399, 9568246

1077. Medium-Chain Acyl Coenzyme A Dehydrogenase, EC 1.3.8.7, 1.3.8.8, 1.3.8.9, 1.3.99.-
   FAD + Cis-Myrist-7-Enoyl Coenzyme A => FADH2 + Trans,Cis-Myristo-2,7-Dienoyl Coenzyme A  (mitochondrion)
   Genes: ACADVL or ACADL or ACADM or ACAD9
   Evidence: PMID 1047780, 8973539, 11135616

1078. Electron Transfer Flavoprotein
   FADH2 + Electron Transfer Flavoprotein Oxidized => FAD + Electron Transfer Flavoprotein Reduced  (mitochondrion)
   Genes: (ETFB and ETFA) or (ETFB and ETFA)
   Evidence: PMID 3170610, 7601336
   Note: TV (5/4/05) Voet p.571

1079. Electron Transfer Flavoprotein-Ubiquinone Oxidoreductase, EC 1.5.5.1
   Ubiquinone-10 + Electron Transfer Flavoprotein Reduced => Ubiquinol-10 + Electron Transfer Flavoprotein Oxidized  (mitochondrion)
   Genes: ETFDH
   Evidence: PMID 10444348, 12049629
   Note: TV Ruzicka F, JBC, 1977

1080. Fatty-Acid- Coenzyme A Ligase, EC 6.2.1.3
   ATP + CoA + Pentadecanoic Acid <=> AMP + Diphosphate + Pentadecanoyl Coenzyme A  (cytosol)
   Genes: ACSL4 or ACSL1 or ACSL3 or ACSL3
   Evidence: PMID 15292367

1081. Palmitoyl Coenzyme A Hydrolase, EC 3.1.2.2
   H2O + Pentadecanoyl Coenzyme A => H+ + CoA + Pentadecanoic Acid  (cytosol)
   Genes: ACOT7 or ACOT2 or BAAT or ACOT4 or ACOT1 or ACOT6 or LOC344967

1082. Fatty-Acid- Coenzyme A Ligase, EC 6.2.1.3
   ATP + CoA + Margaric Acid <=> AMP + Diphosphate + Heptadecanoyl Coenzyme A  (cytosol)
   Genes: ACSL4 or ACSL1 or ACSL3 or ACSL3
   Evidence: PMID 15292367

1083. Palmitoyl Coenzyme A Hydrolase, EC 3.1.2.2
   H2O + Heptadecanoyl Coenzyme A => H+ + CoA + Margaric Acid  (cytosol)
   Genes: ACOT7 or ACOT2 or BAAT or ACOT4 or ACOT1 or ACOT6 or LOC344967

1084. Fatty-Acid- Coenzyme A Ligase, EC 6.2.1.3
   ATP + CoA + Gamma-Linolenate <=> AMP + Diphosphate + Gamma-Linolenoyl Coenzyme A  (cytosol)
   Genes: ACSL1 or ACSL4 or ACSL3 or ACSBG2 or ACSL6 or ACSL5
   Evidence: PMID 15292367

1085. RE3103, EC 1.13.11.31
   H+ + Gamma-Linolenoyl Coenzyme A + Malonyl Coenzyme A => CO2 + CoA + 3-Oxo-Dihomo-Gama-Linolenoyl Coenzyme A  (cytosol)
   Genes: ELOVL4 or ELOVL6 or ELOVL5 or ELOVL2
   Evidence: PMID 10970790

1086. Palmitoyl Coenzyme A Hydrolase, EC 3.1.2.2
   H2O + Gamma-Linolenoyl Coenzyme A => H+ + CoA + Gamma-Linolenate  (cytosol)
   Genes: ACOT7 or ACOT2 or BAAT or ACOT4 or ACOT1 or ACOT6 or LOC344967

1087. Fatty-Acid- Coenzyme A Ligase, EC 6.2.1.3
   ATP + CoA + Stearidonic Acid C18:4, N-3 <=> AMP + Diphosphate + Stearidonoyl Coenzyme A  (cytosol)
   Genes: ACSL1
   Evidence: PMID 15292367

1088. RE3110, EC 3.3.2.9
   H+ + Stearidonoyl Coenzyme A + Malonyl Coenzyme A => CO2 + CoA + 3-Keto-Eicosa-8,11,14,17-All-Cis-Tetraenoyl Coenzyme A  (cytosol)
   Genes: ELOVL4 or ELOVL6 or ELOVL5 or ELOVL2
   Evidence: PMID 10970790

1089. RE3112, EC 1.13.11.34
   H+ + NADPH + 3-Keto-Eicosa-8,11,14,17-All-Cis-Tetraenoyl Coenzyme A <=> NADP+ + 3(S)-Hydroxy-All-Cis-8,11,14,17-Eicosatetraenoyl Coenzyme A  (cytosol)
   Evidence: PMID 10970790

1090. RE3113, EC 1.2.1.36
   3(S)-Hydroxy-All-Cis-8,11,14,17-Eicosatetraenoyl Coenzyme A <=> H2O + Eicosa-2E,8Z,11Z,14Z,17Z-Pentaenoyl Coenzyme A  (cytosol)
   Evidence: PMID 10970790

1091. RE3106, EC 3.3.2.9
   H+ + NADPH + Eicosa-2E,8Z,11Z,14Z,17Z-Pentaenoyl Coenzyme A <=> NADP+ + (8Z,11Z,14Z,17Z)-Eicosatetraenoyl Coenzyme A  (cytosol)
   Evidence: PMID 10970790

1092. Fatty-Acid- Coenzyme A Ligase, EC 6.2.1.3
   ATP + CoA + Omega-3-Arachidonic Acid <=> AMP + Diphosphate + (8Z,11Z,14Z,17Z)-Eicosatetraenoyl Coenzyme A  (cytosol)
   Genes: ACSL1
   Evidence: PMID 15292367
   Note: rev version  so additional rxn doesn't need to be added to "unload" AA alternate to arachidonic acid (n-3 rather than n-6) NJ

1093. RE3170
   H+ + (8Z,11Z,14Z,17Z)-Eicosatetraenoyl Coenzyme A + Malonyl Coenzyme A => CO2 + CoA + 3-Oxo-Docosa-10,13,16,19-All-Cis-Tetraenoyl Coenzyme A  (cytosol)
   Genes: ELOVL4 or ELOVL6 or ELOVL5 or ELOVL2
   Evidence: PMID 10970790

1094. RE3171, EC 1.3.3.6
   H+ + NADPH + 3-Oxo-Docosa-10,13,16,19-All-Cis-Tetraenoyl Coenzyme A <=> NADP+ + 3(S)-Hydroxy-Docosa-10,13,16,19-All-Cis-Tetraenoyl Coenzyme A  (cytosol)
   Evidence: PMID 10970790

1095. RE3172, EC 6.2.1.3
   3(S)-Hydroxy-Docosa-10,13,16,19-All-Cis-Tetraenoyl Coenzyme A <=> H2O + Trans,Cis,Cis,Cis,Cis-2,10,13,16,19-Docosapentaenoyl Coenzyme A  (cytosol)
   Evidence: PMID 10970790

1096. RE3169, EC 4.2.1.17
   H+ + NADPH + Trans,Cis,Cis,Cis,Cis-2,10,13,16,19-Docosapentaenoyl Coenzyme A <=> NADP+ + 10Z,13Z,16Z,19Z-Docosatetraenoyl Coenzyme A  (cytosol)
   Evidence: PMID 10970790

1097. RE3174
   H+ + Malonyl Coenzyme A + 10Z,13Z,16Z,19Z-Docosatetraenoyl Coenzyme A => CO2 + CoA + 3-Oxo-Tetracosa-12,15,18,21-All-Cis-Tetraenoyl Coenzyme A  (cytosol)
   Genes: ELOVL4 or ELOVL6 or ELOVL5 or ELOVL2
   Evidence: PMID 10970790

1098. Palmitoyl Coenzyme A Hydrolase, EC 3.1.2.2
   H2O + 10Z,13Z,16Z,19Z-Docosatetraenoyl Coenzyme A => H+ + CoA + 10Z,13Z,16Z,19Z-Docosatetraenoic Acid  (cytosol)
   Genes: ACOT7 or ACOT2 or BAAT or ACOT4 or ACOT1 or ACOT6 or LOC344967

1099. Palmitoyl Coenzyme A Hydrolase, EC 3.1.2.2
   H2O + (8Z,11Z,14Z,17Z)-Eicosatetraenoyl Coenzyme A => H+ + CoA + Omega-3-Arachidonic Acid  (cytosol)
   Genes: ACOT7 or ACOT2 or BAAT or ACOT4 or ACOT1 or ACOT6 or LOC344967

1100. Palmitoyl Coenzyme A Hydrolase, EC 3.1.2.2
   H2O + Stearidonoyl Coenzyme A => H+ + CoA + Stearidonic Acid C18:4, N-3  (cytosol)
   Genes: ACOT7 or ACOT2 or BAAT or ACOT4 or ACOT1 or ACOT6 or LOC344967

1101. Long-Chain-Fatty-Acid---Coa Ligase, EC 6.2.1.3
   8 H+ + ATP + CoA + Stearidonic Acid C18:4, N-3 => AMP + Diphosphate + Stearoyl Coenzyme A (N-C18:0 Coenzyme A)  (cytosol)
   Genes: ACSL4 or ACSL3 or ACSBG2 or SLC27A2 or ACSL1 or ACSL6 or ACSL5
   Evidence: PMID 8584017

1102. Fatty-Acid- Coenzyme A Ligase, EC 6.2.1.3
   ATP + CoA + Arachidonate <=> AMP + Diphosphate + Arachidonoyl Coenzyme A  (cytosol)
   Genes: ACSL3 or ACSL3 or ACSL1 or ACSL4 or ACSL4 or ACSBG2
   Evidence: PMID 15292367
   Note: rev version  so additional rxn doesn't need to be added to "unload" AA NJ. Merged GPR from FACOAL204 and FACOAL204i - (May 2011) IT

1103. RE3151, EC 1.1.1.145
   H+ + Arachidonoyl Coenzyme A + Malonyl Coenzyme A => CO2 + CoA + 3-Oxo-Docosa-7,10,13,16-All-Cis-Tetraenoyl Coenzyme A  (cytosol)
   Genes: ELOVL4 or ELOVL6 or ELOVL5 or ELOVL2
   Evidence: PMID 10970790

1104. RE3152, EC 1.1.1.145
   H+ + NADPH + 3-Oxo-Docosa-7,10,13,16-All-Cis-Tetraenoyl Coenzyme A <=> NADP+ + 3(S)-Hydroxy-Docosa-7,10,13,16-All-Cis-Tetraenoyl Coenzyme A  (cytosol)
   Evidence: PMID 10970790

1105. RE3153
   3(S)-Hydroxy-Docosa-7,10,13,16-All-Cis-Tetraenoyl Coenzyme A <=> H2O + 2E,7Z,10Z,13Z,16Z-Docosapentaenoyl Coenzyme A  (cytosol)
   Evidence: PMID 10970790

1106. Palmitoyl Coenzyme A Hydrolase, EC 3.1.2.2
   H2O + Arachidonoyl Coenzyme A => H+ + CoA + Arachidonate  (cytosol)
   Genes: ACOT7 or ACOT2 or BAAT or ACOT4 or ACOT1 or ACOT6 or LOC344967

1107. Fatty-Acid- Coenzyme A Ligase, EC 6.2.1.3
   ATP + CoA + Timnodonic Acid C20:5, N-3 <=> AMP + Diphosphate + Eicosa-5,8,11,14,17-All-Cis-Pentaenoyl Coenzyme A  (cytosol)
   Genes: ACSL1
   Evidence: PMID 15292367

1108. RE3120
   H+ + Eicosa-5,8,11,14,17-All-Cis-Pentaenoyl Coenzyme A + Malonyl Coenzyme A => CO2 + CoA + 3-Oxo-Docosa-7,10,13,16,19-All-Cis-Pentaenoyl Coenzyme A  (cytosol)
   Genes: ELOVL4 or ELOVL6 or ELOVL5 or ELOVL2
   Evidence: PMID 10970790

1109. RE3121, EC 6.2.1.3
   H+ + NADPH + 3-Oxo-Docosa-7,10,13,16,19-All-Cis-Pentaenoyl Coenzyme A <=> NADP+ + 3(S)-Hydroxy-Docosa-7,10,13,16,19-All-Cis-Pentaenoyl Coenzyme A  (cytosol)
   Evidence: PMID 10970790

1110. RE3122, EC 6.2.1.24
   3(S)-Hydroxy-Docosa-7,10,13,16,19-All-Cis-Pentaenoyl Coenzyme A <=> H2O + 2-Trans-7,10,13,16,19-All-Cis-Docosahexaenoyl Coenzyme A  (cytosol)
   Evidence: PMID 10970790

1111. RE3119
   H+ + NADPH + 2-Trans-7,10,13,16,19-All-Cis-Docosahexaenoyl Coenzyme A <=> NADP+ + Docosa-7,10,13,16,19-All-Cis-Pentaenoyl Coenzyme A  (cytosol)
   Evidence: PMID 10970790

1112. Fatty-Acid- Coenzyme A Ligase, EC 6.2.1.3
   ATP + CoA + Docosapentaenoic Acid <=> AMP + Diphosphate + Docosa-7,10,13,16,19-All-Cis-Pentaenoyl Coenzyme A  (cytosol)
   Genes: ACSL1
   Evidence: PMID 15292367

1113. RE3124, EC 4.2.1.17
   H+ + Docosa-7,10,13,16,19-All-Cis-Pentaenoyl Coenzyme A + Malonyl Coenzyme A => CO2 + CoA + 3-Oxo-All-Cis-6,9,12,15,18-Tetracosapentaenoyl Coenzyme A  (cytosol)
   Genes: ELOVL4 or ELOVL6 or ELOVL5 or ELOVL2
   Evidence: PMID 10970790

1114. Palmitoyl Coenzyme A Hydrolase, EC 3.1.2.2
   H2O + Docosa-7,10,13,16,19-All-Cis-Pentaenoyl Coenzyme A => H+ + CoA + Docosapentaenoic Acid  (cytosol)
   Genes: ACOT7 or ACOT2 or BAAT or ACOT4 or ACOT1 or ACOT6 or LOC344967

1115. Palmitoyl Coenzyme A Hydrolase, EC 3.1.2.2
   H2O + Eicosa-5,8,11,14,17-All-Cis-Pentaenoyl Coenzyme A => H+ + CoA + Timnodonic Acid C20:5, N-3  (cytosol)
   Genes: ACOT7 or ACOT2 or BAAT or ACOT4 or ACOT1 or ACOT6 or LOC344967

1116. Fatty-Acid- Coenzyme A Ligase, EC 6.2.1.3
   ATP + CoA + (4Z,7Z,10Z,13Z,16Z)-Docosa-4,7,10,13,16-Pentaenoic Acid <=> AMP + Diphosphate + (4Z,7Z,10Z,13Z,16Z)-Docosapentaenoyl Coenzyme A  (cytosol)
   Genes: ACSL1
   Evidence: PMID 15292367

1117. Palmitoyl Coenzyme A Hydrolase, EC 3.1.2.2
   H2O + (4Z,7Z,10Z,13Z,16Z)-Docosapentaenoyl Coenzyme A => H+ + CoA + (4Z,7Z,10Z,13Z,16Z)-Docosa-4,7,10,13,16-Pentaenoic Acid  (cytosol)
   Genes: ACOT7 or ACOT2 or BAAT or ACOT4 or ACOT1 or ACOT6 or LOC344967

1118. Fatty-Acid- Coenzyme A Ligase, EC 6.2.1.3
   ATP + CoA + Cervonic Acid, C22:6 N-3 <=> AMP + Diphosphate + Cervonyl Coenzyme A  (cytosol)
   Genes: ACSL1
   Evidence: PMID 15292367

1119. Palmitoyl Coenzyme A Hydrolase, EC 3.1.2.2
   H2O + Cervonyl Coenzyme A => H+ + CoA + Cervonic Acid, C22:6 N-3  (cytosol)
   Genes: ACOT7 or ACOT2 or BAAT or ACOT4 or ACOT1 or ACOT6 or LOC344967

1120. Fatty-Acid- Coenzyme A Ligase, EC 6.2.1.3
   ATP + CoA + 9Z,12Z,15Z,18Z-Tetracosatetraenoic Acid <=> AMP + Diphosphate + (9Z,12Z,15Z,18Z)-Tetracosatetraenoyl Coenzyme A  (cytosol)
   Genes: ACSL1
   Evidence: PMID 15292367

1121. Palmitoyl Coenzyme A Hydrolase, EC 3.1.2.2
   H2O + (9Z,12Z,15Z,18Z)-Tetracosatetraenoyl Coenzyme A => H+ + CoA + 9Z,12Z,15Z,18Z-Tetracosatetraenoic Acid  (cytosol)
   Genes: ACOT7 or ACOT2 or BAAT or ACOT4 or ACOT1 or ACOT6 or LOC344967

1122. Fatty-Acid- Coenzyme A Ligase, EC 6.2.1.3
   ATP + CoA + 6Z,9Z,12Z,15Z,18Z-Tetracosapentaenoic Acid <=> AMP + Diphosphate + Tetracosa-6,9,12,15,18-All-Cis-Pentaenoyl Coenzyme A  (cytosol)
   Genes: ACSL1
   Evidence: PMID 15292367

1123. Palmitoyl Coenzyme A Hydrolase, EC 3.1.2.2
   H2O + Tetracosa-6,9,12,15,18-All-Cis-Pentaenoyl Coenzyme A => H+ + CoA + 6Z,9Z,12Z,15Z,18Z-Tetracosapentaenoic Acid  (cytosol)
   Genes: ACOT7 or ACOT2 or BAAT or ACOT4 or ACOT1 or ACOT6 or LOC344967

1124. Fatty-Acid- Coenzyme A Ligase, EC 6.2.1.3
   ATP + CoA + 9Z,12Z,15Z,18Z,21Z-Tetracosapentaenoic Acid <=> AMP + Diphosphate + (9Z,12Z,15Z,18Z,21Z)-Tetracosapentaenoyl Coenzyme A  (cytosol)
   Genes: ACSL1
   Evidence: PMID 15292367

1125. Palmitoyl Coenzyme A Hydrolase, EC 3.1.2.2
   H2O + (9Z,12Z,15Z,18Z,21Z)-Tetracosapentaenoyl Coenzyme A => H+ + CoA + 9Z,12Z,15Z,18Z,21Z-Tetracosapentaenoic Acid  (cytosol)
   Genes: ACOT7 or ACOT2 or BAAT or ACOT4 or ACOT1 or ACOT6 or LOC344967

1126. Fatty-Acid- Coenzyme A Ligase, EC 6.2.1.3
   ATP + CoA + 6Z,9Z,12Z,15Z,18Z,21Z-Tetracosahexaenoic Acid => AMP + Diphosphate + Tetracosa-6,9,12,15,18,21-All-Cis-Hexaenoyl Coenzyme A  (cytosol)
   Genes: ACSL1
   Evidence: PMID 15292367

1127. Palmitoyl Coenzyme A Hydrolase, EC 3.1.2.2
   H2O + Tetracosa-6,9,12,15,18,21-All-Cis-Hexaenoyl Coenzyme A => H+ + CoA + 6Z,9Z,12Z,15Z,18Z,21Z-Tetracosahexaenoic Acid  (cytosol)
   Genes: ACOT7 or ACOT2 or BAAT or ACOT4 or ACOT1 or ACOT6 or LOC344967

1128. Fatty-Acid- Coenzyme A Ligase (N-C26:0), EC 6.2.1.3
   ATP + CoA + Cerotic Acid <=> AMP + Diphosphate + Hexacosanoyl Coenzyme A  (cytosol)
   Genes: ACSL1
   Evidence: PMID 15292367
   Note: cytoplasmic version -NJ

1129. Palmitoyl Coenzyme A Hydrolase, EC 3.1.2.2
   H2O + Hexacosanoyl Coenzyme A => H+ + CoA + Cerotic Acid  (cytosol)
   Genes: ACOT7 or ACOT2 or BAAT or ACOT4 or ACOT1 or ACOT6 or LOC344967

1130. 2-Hydroxyphytanoyl Coenzyme A Lyase, EC 4.1.2
   2-Hydroxyphytanoyl Coenzyme A => Formyl Coenzyme A + Pristanal  (peroxisome)
   Genes: HYAL6P
   Evidence: PMID 10468558
   Note: pristanal is the fatty aldehyde analog of pristanic acid Catalyzes a carbon-carbon cleavage reaction; cleaves a 2-hydroxy-3-methylacyl-CoA into formyl-CoA and a 2-methyl-branched fatty aldehyde. NJ

1131. Malonyl Coenzyme A Decarboxylase Cytoplasmic, EC 4.1.1.9
   H+ + Malonyl Coenzyme A => CO2 + Acetyl Coenzyme A  (cytosol)
   Genes: MLYCD

1132. Acetyl Coenzyme A Carboxylase, EC 6.4.1.2
   ATP + Bicarbonate + Acetyl Coenzyme A => H+ + ADP + Orthophosphate + Malonyl Coenzyme A  (cytosol)
   Genes: ACACA or ACACA or (ACACA and ACACB) or (ACACA and ACACB) or ACACA or (ACACB and ACACA) or (ACACA and ACACB) or ACACA or (ACACA and ACACB) or ACACA

1133. Phytanoyl Coenzyme A Dioxygenase, Peroxisomal, EC 1.14.11.18
   Oxygen + 2-Oxoglutarate + Phytanoyl Coenzyme A => CO2 + 2-Hydroxyphytanoyl Coenzyme A + Succinate  (peroxisome)
   Genes: PHYH
   Evidence: PMID 8954107, 9326940

1134. Fatty Acid Alpha Oxidation (2-Hydroxyphytanoyl Coenzyme A) (NADP), Peroxisomal
   H2O + 2-Hydroxyphytanoyl Coenzyme A + NADP+ => 2 H+ + Formyl Coenzyme A + NADPH + Pristanic Acid  (peroxisome)
   Genes: HACL1 and ALDH3A2
   Evidence: PMID 11356164, 8144536

1135. Fatty Acid Alpha Oxidation (2-Hydroxyphytanoyl Coenzyme A) (NAD), Peroxisomal
   NAD+ + H2O + 2-Hydroxyphytanoyl Coenzyme A => 2 H+ + NADH + Formyl Coenzyme A + Pristanic Acid  (peroxisome)
   Genes: HACL1 and ALDH3A2
   Evidence: PMID 11591435, 11356164

1136. Peroxisomal Acyl Coenzyme A Thioesterase
   H2O + Phytanoyl Coenzyme A => H+ + CoA + Phytanate  (peroxisome)
   Genes: ACOT2
   Evidence: PMID 10944470

1137. Fatty Acid Activation (C16Br), Peroxisomal
   CoA + ATP + Phytanate => AMP + Diphosphate + Phytanoyl Coenzyme A  (peroxisome)
   Genes: SLC27A2
   Evidence: PMID 11591435

Boundary reactions, cytosol, both ways: Decenoyl Coenzyme A; Octenoyl Coenzyme A; Trans-Dodec-2-Enoyl Coenzyme A; Decadienoyl Coenzyme A; Octadecenoyl Coenzyme A; Tetradecadienoyl Coenzyme A; Tetradecenoyl Coenzyme A.

Boundary reactions, extracellular space, both ways: Decanoate (N-C10:0); Cis,Cis-11,14-Eicosadienoic Acid.